AGORA2 Salmonella enterica subsp enterica serovar Newport str Levine 15, a genome-scale metabolic model of Salmonella enterica subsp enterica serovar Newport str Levine 15: subsystems with one or two reactions

- 2-Chloro-cis,cis-muconate + H+ <=> Hydrochloric Acid + trans-4-Carboxymethylenebut-2-en-4-olide in the cytosol. 2-chloro-2,5-dihydro-5-oxofuran-2-acetate lyase (decyclizing), encoded by WP_001129708.1.
- 2-Chloro-2,5-dihydro-5-oxofuran-2-acetate <=> 3-Chloro-cis,cis-muconate + H+ in the cytosol. (2R)-2-chloro-2,5-dihydro-5-oxofuran-2-acetate lyase (ring-opening), encoded by WP_001129708.1.
Subsystem: Chlorocyclohexane and chlorobenzene degradation

- (Hydroxymethylphenyl)succinyl-CoA + NAD+ <=> Benzoylsuccinyl-CoA + H+ + NADH in the cytosol. (3S)-3-Hydroxyacyl-CoA:NAD+ oxidoreductase, encoded by SEENLE15_RS24080 or SEENLE15_RS07685.
- 4-Methylmuconolactone <=> 3-Methylmuconolactone in the cytosol. 4-Carboxymethyl-4-methylbut-2-en-1,4-olide methylmutase, encoded by WP_000098736.1.
Subsystem: Toluene degradation

- 3-hydroxypropanoyl-CoA(4-) <=> H2O + acryloyl-CoA(4-) in the cytosol. 3-Hydroxypropionyl-CoA hydro-lyase, encoded by (SEENLE15_RS07685 or SEENLE15_RS24080) or (SEENLE15_RS10665 or WP_001069113.1).
Subsystem: Carbon fixation pathways in prokaryotes

- 8-[(1R,2R)-3-Oxo-2-{(Z)-pent-2-enyl}cyclopentyl]octanoate + NADP+ <=> 9(S),13(S)-12-Oxo-PDA + H+ + NADPH in the cytosol. 8-[(1R,2R)-3-oxo-2-{(Z)-pent-2-enyl}cyclopentyl]octanoate:NADP+ 4-oxidoreductase, encoded by WP_000814345.1.
Subsystem: alpha-Linolenic acid metabolism

- 2-Aminobut-2-enoate + H2O <=> 2-Oxobutanoate + Ammonium in the cytosol. 2-Aminobut-2-enoate aminohydrolase (spontaneous), encoded by SEENLE15_RS10310.
Subsystem: Glycine, serine and threonine metabolism

- (2-Aminoethyl)phosphonate + Pyruvate => L-alanine + Phosphonoacetaldehyde in the cytosol. 2 aminoethylphosphonate pyruvate transaminase (EC 2.6.1.37), encoded by SEENLE15_RS18605.
Subsystem: Phosphonate and phosphinate metabolism

- Biuret + H2O <=> Allophanate + Ammonium in the cytosol. biuret amidohydrolase, encoded by SEENLE15_RS02195 or WP_000114987.1.
- Biuret + H2O + H+ <=> CO2 + Ammonium + Urea in the cytosol. Biuret amidohydrolase, encoded by WP_000114987.1 or SEENLE15_RS02195.
Subsystem: Atrazine degradation

- Benzamide [extracellular space] <=> Benzamide [periplasm]. Benzamide diffusion extracellular to periplasm, no gene assigned.
Subsystem: Transport, extracellular

- cis-1,2-dihydroxycyclohexa-3,5-diene-1-carboxylate + NAD+ => Catechol + CO2 + H+ + NADH in the cytosol. 1,2-dihydrodihydroxybenzoate dehydrogenase (EC 1.3.1.25), encoded by WP_001112175.1.
- 4-Carboxy-2-hydroxymuconate semialdehyde + H2O <=> 4-Carboxy-2-oxo-4-pentenoate + Formate + H+ in the cytosol. 4-Carboxy-2-hydroxymuconate semialdehyde Hydrolase, encoded by SEENLE15_RS09575.
Subsystem: Benzoate degradation

- (3S)-Citryl-CoA <=> Acetyl-CoA + H+ + Oxaloacetate in the cytosol. (3S)-citryl-CoA oxaloacetate-lyase (acetyl-CoA-forming), encoded by SEENLE15_RS14740 or WP_000478653.1.
Subsystem: C5-branched dibasic acid metabolism

- 2 Ferrocytochrome C + Hydrogen peroxide + 2 H+ => 2 Ferricytochrome c + 2 H2O in the cytosol. Cytochrome c peroxidase (EC 1.11.1.5), encoded by WP_000724476.1.
- H2O + Diphosphate => H+ + 2 phosphate in the cytosol. Inorganic Diphosphatase (EC 3.6.1.1), encoded by (WP_000055079.1 or SEENLE15_RS21830) or WP_001231950.1.
Subsystem: Oxidative phosphorylation

- H2O + Isochorismate => 2,3-Dihydro-2,3-dihydroxybenzoate + Pyruvate in the cytosol. isochorismatase (EC 3.3.2.1), encoded by SEENLE15_RS17785 or WP_001007166.1.
- 2,3-Dihydro-2,3-dihydroxybenzoate + NAD+ <=> 2,3-Dihydroxybenzoate + H+ + NADH in the cytosol. 2,3-dihydro-2,3-dihydroxybenzoate dehydrogenase (EC 1.3.1.28), encoded by SEENLE15_RS17780.
Subsystem: Biosynthesis of siderophore group nonribosomal peptides

- 2,6-Dihydroxypseudooxynicotine + H2O <=> 2,6-Dihydroxypyridine + 4-Methylaminobutyrate + H+ in the cytosol. 2,6-dihydroxypseudooxynicotine hydrolase, encoded by SEENLE15_RS09575.
- 2,3-Dimethylmalate <=> Propionate + Pyruvate in the cytosol. 2,3-Dimethylmalate pyruvate-lyase, encoded by WP_000640013.1.
Subsystem: Nicotine degradation

- L-Glutamyl-tRNA(Glu) + H+ + NADPH => L-Glutamate 1-semialdehyde + NADP+ + tRNA (Glu) in the cytosol. glutamyl-tRNA reductase (EC 1.2.1.70), encoded by SEENLE15_RS11305 or WP_000173208.1.
- ATP + L-glutamate + tRNA (Glu) => AMP + L-Glutamyl-tRNA(Glu) + Diphosphate in the cytosol. Glutamyl-tRNA synthetase (EC 6.1.1.17), encoded by SEENLE15_RS07530.
Subsystem: tRNA Charging

- Mercury + NADP+ <=> H+ + Hg2+ + NADPH in the cytosol. Hg:NADP+ oxidoreductase, encoded by SEENLE15_RS09450.
Subsystem: Inorganic ion metabolism

- 2-Hydroxy-6-oxo-7-methylocta-2,4-dienoate + H2O <=> H+ + Isobutyrate, 2-Methylpropanoate + 2-Oxopent-4-enoate in the cytosol. 2-Hydroxy-6-oxo-7-methylocta-2,4-dienoate acylhydrolase, encoded by SEENLE15_RS09575.
- Acetate + H+ + 2-Oxopent-4-enoate <=> 2-Hydroxy-6-oxo-hept-2,4-dienoate + H2O in the cytosol. 2-hydroxymuconic semi-aldehyde (m-xylene), encoded by SEENLE15_RS09575.
Subsystem: Xylene degradation

- 5(S)-HPETE(1-) + 2 Reduced glutathione => 5(S)-HETE + Oxidized glutathione + H2O in the cytosol. Glutathione Peroxidase (EC 1.11.1.9), encoded by SEENLE15_RS13615 or WP_001181565.1.
Subsystem: Arachidonic acid metabolism

- Protein serine <=> [Protein]-D-serine in the cytosol. [Protein]-L-serine epimerase, encoded by WP_000201804.1 or SEENLE15_RS23295.
- ATP + Protein histidine => ADP + H+ + Protein N-pros-phosphohistidine in the cytosol. ATP:protein-L-histidine N(pi)-phosphotransferase, encoded by WP_000120657.1 or WP_000095689.1 or SEENLE15_RS07950 or SEENLE15_RS03055.
Subsystem: Histone phosphorylation

- cis-2-Methyl-5-isopropylhexa-2,5-dienal + H2O + NAD+ <=> cis-2-Methyl-5-isopropylhexa-2,5-dienoic acid + 2 H+ + NADH in the cytosol. cis-2-Methyl-5-isopropylhexa-2,5-dienal dehydrogenase, encoded by SEENLE15_RS01520 or WP_000799940.1 or WP_001289138.1.
- H2O + NAD+ + trans-2-Methyl-5-isopropylhexa-2,5-dienal <=> 2 H+ + NADH + trans-2-Methyl-5-isopropylhexa-2,5-dienoic acid in the cytosol. trans-2-Methyl-5-isopropylhexa-2,5-dienal dehydrogenase, encoded by WP_001289138.1 or WP_000799940.1 or SEENLE15_RS01520.
Subsystem: Limonene and pinene degradation

- N-methylputrescinium(2+) + O2 => 1-methylpyrrolinium + Hydrogen peroxide + Ammonium in the cytosol. N-Methylputrescine:Oxygen Oxidoreductase (Deaminating) (EC 1.4.3.6), encoded by WP_001094307.1.
Subsystem: Alkaloid synthesis

- 2-Methylnaphthalene + Fumarate => Naphthyl-2-methyl-succinic acid in the cytosol. Spore photoproduct lyase (EC 4.1.99.-), encoded by WP_001076978.1.
- Naphthyl-2-methyl-succinic acid + Succinyl-CoA <=> Naphthyl-2-methyl-succinyl-CoA + Succinate in the cytosol. Acetyl-CoA:acetoacetyl-CoA transferase, alpha subunit (EC 2.8.3.8) (EC 2.8.3.-), encoded by SEENLE15_RS13535 and SEENLE15_RS13535.
Subsystem: Naphthalene degradation

- Ornithine <=> D-ornithinium(1+) in the cytosol. Ornithine racemase, encoded by SEENLE15_RS24080 or SEENLE15_RS07685.
Subsystem: D-Arginine and D-ornithine metabolism

- ATP + CoA + H+ + oxalate(2-) <=> AMP + oxalyl-CoA + Diphosphate in the cytosol. Oxalate:CoA ligase (AMP-forming) (EC 6.2.1.8), encoded by WP_000153649.1 or SEENLE15_RS09545.
Subsystem: Oxalate metabolism

- (Z)-Phenylacetaldehyde oxime <=> Benzyl cyanide + H2O in the cytosol. (Z)-phenylacetaldehyde-oxime hydro-lyase, encoded by WP_072599063.1 or SEENLE15_RS22720.
Subsystem: Cyanoamino acid metabolism

- H2O + Phosphonoacetaldehyde => Acetaldehyde + phosphate in the cytosol. phosphonoacetaldehyde hydrolase (EC 3.11.1.1), encoded by WP_001532879.1 or SEENLE15_RS18600.
Subsystem: Aminophosphonate metabolism

- H2O + pantetheine => cysteaminium + (R)-Pantothenate in the cytosol. (R)-Pantetheine Amidohydrolase (EC 3.5.1.92), encoded by SEENLE15_RS13795 or WP_000368462.1.
- N-[(R)-pantothenoyl]-L-cysteinate + ATP <=> N-((R)-4-Phosphopantothenoyl)-L-cysteine + ADP + H+ in the cytosol. ATP:Pantothenate 4-Phosphotransferase (EC 2.7.1.33), encoded by SEENLE15_RS23250.
Subsystem: CoA catabolism

- ATP + Lipoate <=> lipoyl-AMP(1-) + Diphosphate in the cytosol. RE1944 (EC 2.3.1.65), encoded by SEENLE15_RS21070 or SEENLE15_RS21065.
Subsystem: Lipoate metabolism

- H2O + 1-phosphatidyl-1D-myo-inositol 3-phosphate(3-) <=> 1-phosphatidyl-1D-myo-inositol(1-) + phosphate in the cytosol. RE3270C, encoded by WP_000106856.1.
Subsystem: Phosphatidylinositol phosphate metabolism

- H2O + Sedoheptulose 1,7-bisphosphate => phosphate + Sedoheptulose 7-phosphate in the cytosol. Sedoheptulose 1,7-bisphosphate 1-phosphohydrolase, encoded by SEENLE15_RS09330.
Subsystem: Carbon fixation in photosynthetic organisms

- S-Adenosyl-L-methionine + Phospholipid olefinic fatty acid <=> S-Adenosyl-L-homocysteine + H+ + Phospholipid methylene fatty acid in the cytosol. S-Adenosyl-L-methionine:unsaturated-phospholipid methyltransferase, encoded by SEENLE15_RS24140.
Subsystem: Isoquinoline alkaloid biosynthesis

- NAD+ + 5beta-cholestane-3alpha,7alpha,26-triol <=> H+ + NADH + 3alpha,7alpha-dihydroxy-5beta-cholestan-26-al in the cytosol. Alcohol Dehydrogenase Bile Acid Biosynthesis, encoded by SEENLE15_RS11475 or SEENLE15_RS12455 or SEENLE15_RS21575 or SEENLE15_RS16600 or WP_000152557.1 or WP_000864928.1.
Subsystem: Bile acid synthesis